Leukotriene metabolism in Homo sapiens (part 2 of 2)
Subsystem of blankName (saracardoso/Metabolic_Models), a genome-scale metabolic model of Homo sapiens. It holds 169 reactions and 205 genes.

83. MAR01163, EC 4.2.1.17
   5-oxo-12(R)-hydroxy-eicosa-(2E,8E,10E,14Z)-tetraenoyl-CoA + H2O => 3(S),12(R)-dihydroxy-5-oxo-eicosa-(8E,10E,14Z)-trienoyl-CoA  (mitochondria)
   Genes: HADHA and EHHADH and ECHS1
   Evidence: PMID 7649996
   MetaNetX MNXR103876

84. MAR01165, EC 1.1.1.35, 1.1.1.211
   3(S),12(R)-dihydroxy-5-oxo-eicosa-(8E,10E,14Z)-trienoyl-CoA + NAD+ => 3,5-dioxo-12(R)-hydroxy-eicosa-(8E,10E,14Z)-trienoyl-CoA + H+ + NADH  (mitochondria)
   Genes: HSD17B10 and HADHA and HADH
   Evidence: PMID 7649996
   MetaNetX MNXR103877

85. MAR01167, EC 2.3.1.16, 1.1.1.211
   3,5-dioxo-12(R)-hydroxy-eicosa-(8E,10E,14Z)-trienoyl-CoA + CoA => 3-oxo-10(R)-hydroxy-octadeca-(6E,8E,12Z)-trienoyl-CoA + acetyl-CoA  (mitochondria)
   Genes: HADHA and HADHB and ACAA2
   Evidence: PMID 7649996
   MetaNetX MNXR103875

86. MAR01170, EC 3.1.2.2
   3-oxo-10(R)-hydroxy-octadeca-(6E,8E,12Z)-trienoyl-CoA + H2O => 3-oxo-10(R)-hydroxy-octadeca-(6E,8E,12Z)-trienoate + CoA + H+  (mitochondria)
   Genes: ACOT7 or ACOT2 or BAAT or ACOT4 or ACOT1 or ACOT6
   Evidence: PMID 11673457
   MetaNetX MNXR103878

87. MAR01162, EC 1.3.3.6
   5-oxo-12(R)-hydroxy-eicosa-(8E,10E,14Z)-trienoyl-CoA + O2 => 5-oxo-12(R)-hydroxy-eicosa-(2E,8E,10E,14Z)-tetraenoyl-CoA + H2O2  (peroxisome)
   Genes: ACOX3 or ACOX1
   Evidence: PMID 7649996
   MetaNetX MNXR103872

88. MAR01164, EC 4.2.1.17
   5-oxo-12(R)-hydroxy-eicosa-(2E,8E,10E,14Z)-tetraenoyl-CoA + H2O => 3(S),12(R)-dihydroxy-5-oxo-eicosa-(8E,10E,14Z)-trienoyl-CoA  (peroxisome)
   Genes: HADHA and EHHADH and ECI1 and ECI2
   Evidence: PMID 7649996
   MetaNetX MNXR103876

89. MAR01166, EC 1.1.1.35, 1.1.1.211
   3(S),12(R)-dihydroxy-5-oxo-eicosa-(8E,10E,14Z)-trienoyl-CoA + NAD+ => 3,5-dioxo-12(R)-hydroxy-eicosa-(8E,10E,14Z)-trienoyl-CoA + H+ + NADH  (peroxisome)
   Genes: ACAA1 and EHHADH and HSD17B4
   Evidence: PMID 7649996
   MetaNetX MNXR103877

90. MAR01168, EC 2.3.1.16
   3,5-dioxo-12(R)-hydroxy-eicosa-(8E,10E,14Z)-trienoyl-CoA + CoA => 3-oxo-10(R)-hydroxy-octadeca-(6E,8E,12Z)-trienoyl-CoA + acetyl-CoA  (peroxisome)
   Genes: ACAA1 and MYO5B
   Evidence: PMID 7649996
   MetaNetX MNXR103875

91. MAR01171, EC 3.1.2.2
   3-oxo-10(R)-hydroxy-octadeca-(6E,8E,12Z)-trienoyl-CoA + H2O => 3-oxo-10(R)-hydroxy-octadeca-(6E,8E,12Z)-trienoate + CoA + H+  (peroxisome)
   Genes: ACOT7 or ACOT2 or BAAT or ACOT4 or ACOT1 or ACOT6
   Evidence: PMID 11673457
   MetaNetX MNXR103878

92. MAR01186
   5-oxo-(6E)-12-epi-LTB4 <=> 5-oxo-12-HETE  (cytosol)
   Evidence: PMID 1326548, 7929234

93. MAR01190, EC 1.1.1.184
   5-oxo-(6E)-12-epi-LTB4 + H+ + NADPH <=> 6-trans-12-epi-LTB4 + NADP+  (cytosol)
   Genes: DHRS4 or CBR1 or CBR3
   Evidence: PMID 9694844

94. MAR01191, EC 1.1.1.184
   5-oxo-(6E)-12-epi-LTB4 + H+ + NADPH <=> 6-trans-12-epi-LTB4 + NADP+  (mitochondria)
   Genes: DHRS4 or CBR1 or CBR3
   Evidence: PMID 9694844

95. MAR01192, EC 1.1.1.184
   5-oxo-(6E)-12-epi-LTB4 + H+ + NADPH <=> 6-trans-12-epi-LTB4 + NADP+  (peroxisome)
   Genes: DHRS4 or CBR1 or CBR3
   Evidence: PMID 9694844

96. MAR01193, EC 1.14.14.1
   5-oxo-(6E)-12-epi-LTB4 + H+ + NADPH <=> 6,7-dihydro-5-oxo-12-epi-LTB4 + NADP+  (cytosol)
   Genes: CYP3A43 or CYP2D6 or CYP3A5 or CYP2C18 or CYP2E1 or CYP2J2 or CYP19A1 or CYP1B1 or CYP2C9 or CYP2C8 or CYP1A1 or CYP1A2 or CYP4B1 or CYP2U1 or CYP3A4 or CYP3A7 or CYP2C19 or CYP2S1 or CYP4F11 or CYP4Z1 or CYP4F12 or CYP4X1 or CYP4F8 or CYP2B6 or CYP2F1 or CYP2A13 or CYP2A7 or CYP2A6 or CYP3A7-CYP3A51P
   Evidence: PMID 9694844

97. MAR01197
   6,7-dihydro-12-epi-LTB4 + NADP+ <=> 6,7-dihydro-5-oxo-12-epi-LTB4 + H+ + NADPH  (cytosol)

98. MAR01200, EC 6.2.1.3
   5-oxo-12(S)-hydroxy-eicosa-(8E,10E,14Z)-trienoyl-CoA + AMP + PPi <=> 6,7-dihydro-5-oxo-12-epi-LTB4 + ATP + CoA  (cytosol)
   Genes: ACSL4 or ACSBG1 or ACSL3 or ACSBG2 or SLC27A2 or ACSL1 or ACSL6 or ACSL5 or MEIKIN
   Evidence: PMID 9784915
   MetaNetX MNXR103884

99. MAR01194, EC 1.14.14.1
   5-oxo-(6E)-12-epi-LTB4 + H+ + NADPH <=> 6,7-dihydro-5-oxo-12-epi-LTB4 + NADP+  (mitochondria)
   Genes: CYP3A43 or CYP2D6 or CYP3A5 or CYP2C18 or CYP2E1 or CYP2J2 or CYP19A1 or CYP1B1 or CYP2C9 or CYP2C8 or CYP1A1 or CYP1A2 or CYP4B1 or CYP2U1 or CYP3A4 or CYP3A7 or CYP2C19 or CYP2S1 or CYP4F11 or CYP4Z1 or CYP4F12 or CYP4X1 or CYP4F8 or CYP2B6 or CYP2F1 or CYP2A13 or CYP2A7 or CYP2A6 or CYP3A7-CYP3A51P
   Evidence: PMID 9694844

100. MAR01198
   6,7-dihydro-12-epi-LTB4 + NADP+ <=> 6,7-dihydro-5-oxo-12-epi-LTB4 + H+ + NADPH  (mitochondria)

101. MAR01201, EC 6.2.1.3
   5-oxo-12(S)-hydroxy-eicosa-(8E,10E,14Z)-trienoyl-CoA + AMP + PPi <=> 6,7-dihydro-5-oxo-12-epi-LTB4 + ATP + CoA  (mitochondria)
   Genes: ACSL4 or ACSBG1 or ACSL3 or ACSBG2 or SLC27A2 or ACSL1 or ACSL6 or ACSL5 or MEIKIN
   Evidence: PMID 9784915
   MetaNetX MNXR103884

102. MAR01195, EC 1.14.14.1
   5-oxo-(6E)-12-epi-LTB4 + H+ + NADPH <=> 6,7-dihydro-5-oxo-12-epi-LTB4 + NADP+  (endoplasmic reticulum)
   Genes: CYP3A43 or CYP2D6 or CYP3A5 or CYP2C18 or CYP2E1 or CYP2J2 or CYP19A1 or CYP1B1 or CYP2C9 or CYP2C8 or CYP1A1 or CYP1A2 or CYP4B1 or CYP2U1 or CYP3A4 or CYP3A7 or CYP2C19 or CYP2S1 or CYP4F11 or CYP4Z1 or CYP4F12 or CYP4X1 or CYP4F8 or CYP2B6 or CYP2F1 or CYP2A13 or CYP2A7 or CYP2A6 or CYP3A7-CYP3A51P
   Evidence: PMID 9694844

103. MAR01202, EC 6.2.1.3
   5-oxo-12(S)-hydroxy-eicosa-(8E,10E,14Z)-trienoyl-CoA + AMP + PPi <=> 6,7-dihydro-5-oxo-12-epi-LTB4 + ATP + CoA  (endoplasmic reticulum)
   Genes: ACSL4 or ACSBG1 or ACSL3 or ACSBG2 or SLC27A2 or ACSL1 or ACSL6 or ACSL5 or MEIKIN
   Evidence: PMID 9784915
   MetaNetX MNXR103884

104. MAR01196, EC 1.14.14.1
   5-oxo-(6E)-12-epi-LTB4 + H+ + NADPH <=> 6,7-dihydro-5-oxo-12-epi-LTB4 + NADP+  (peroxisome)
   Genes: CYP3A43 or CYP2D6 or CYP3A5 or CYP2C18 or CYP2E1 or CYP2J2 or CYP19A1 or CYP1B1 or CYP2C9 or CYP2C8 or CYP1A1 or CYP1A2 or CYP4B1 or CYP2U1 or CYP3A4 or CYP3A7 or CYP2C19 or CYP2S1 or CYP4F11 or CYP4Z1 or CYP4F12 or CYP4X1 or CYP4F8 or CYP2B6 or CYP2F1 or CYP2A13 or CYP2A7 or CYP2A6 or CYP3A7-CYP3A51P
   Evidence: PMID 9694844

105. MAR01199
   6,7-dihydro-12-epi-LTB4 + NADP+ <=> 6,7-dihydro-5-oxo-12-epi-LTB4 + H+ + NADPH  (peroxisome)

106. MAR01203, EC 6.2.1.3
   5-oxo-12(S)-hydroxy-eicosa-(8E,10E,14Z)-trienoyl-CoA + AMP + PPi <=> 6,7-dihydro-5-oxo-12-epi-LTB4 + ATP + CoA  (peroxisome)
   Genes: ACSL4 or ACSBG1 or ACSL3 or ACSBG2 or SLC27A2 or ACSL1 or ACSL6 or ACSL5 or MEIKIN
   Evidence: PMID 9784915
   MetaNetX MNXR103884

107. MAR01204, EC 1.3.3.6
   5-oxo-12(S)-hydroxy-eicosa-(8E,10E,14Z)-trienoyl-CoA + O2 => 5-oxo-12(S)-hydroxy-eicosa-(2E,8E,10E,14Z)-tetraenoyl-CoA + H2O2  (mitochondria)
   Genes: ACOX3 or ACOX1
   Evidence: PMID 7649996
   MetaNetX MNXR103880

108. MAR01206, EC 4.2.1.17
   5-oxo-12(S)-hydroxy-eicosa-(2E,8E,10E,14Z)-tetraenoyl-CoA + H2O => 3(S),12(S)-dihydroxy-5-oxo-eicosa-(8E,10E,14Z)-trienoyl-CoA  (mitochondria)
   Genes: HADHA and EHHADH and ECHS1
   Evidence: PMID 7649996
   MetaNetX MNXR103883

109. MAR01208, EC 1.1.1.35, 1.1.1.211
   3(S),12(S)-dihydroxy-5-oxo-eicosa-(8E,10E,14Z)-trienoyl-CoA + NAD+ => 3,5-dioxo-12(S)-hydroxy-eicosa-(8E,10E,14Z)-trienoyl-CoA + H+ + NADH  (mitochondria)
   Genes: HSD17B10 and HADHA and HADH
   Evidence: PMID 7649996
   MetaNetX MNXR103879

110. MAR01210, EC 2.3.1.16, 1.1.1.211
   3,5-dioxo-12(S)-hydroxy-eicosa-(8E,10E,14Z)-trienoyl-CoA + CoA => 3-oxo-10(S)-hydroxy-octadeca-(6E,8E,12Z)-trienoyl-CoA + acetyl-CoA  (mitochondria)
   Genes: HADHA and HADHB and ACAA2
   Evidence: PMID 7649996
   MetaNetX MNXR103881

111. MAR01212, EC 3.1.2.2
   3-oxo-10(S)-hydroxy-octadeca-(6E,8E,12Z)-trienoyl-CoA + H2O => 3-oxo-10(S)-hydroxy-octadeca-(6E,8E,12Z)-trienoate + CoA + H+  (mitochondria)
   Genes: ACOT7 or ACOT2 or BAAT or ACOT4 or ACOT1 or ACOT6
   Evidence: PMID 11673457
   MetaNetX MNXR103882

112. MAR01205, EC 1.3.3.6
   5-oxo-12(S)-hydroxy-eicosa-(8E,10E,14Z)-trienoyl-CoA + O2 => 5-oxo-12(S)-hydroxy-eicosa-(2E,8E,10E,14Z)-tetraenoyl-CoA + H2O2  (peroxisome)
   Genes: ACOX3 or ACOX1
   Evidence: PMID 7649996
   MetaNetX MNXR103880

113. MAR01207, EC 4.2.1.17
   5-oxo-12(S)-hydroxy-eicosa-(2E,8E,10E,14Z)-tetraenoyl-CoA + H2O => 3(S),12(S)-dihydroxy-5-oxo-eicosa-(8E,10E,14Z)-trienoyl-CoA  (peroxisome)
   Genes: HADHA and EHHADH and ECI1 and ECI2
   Evidence: PMID 7649996
   MetaNetX MNXR103883

114. MAR01209, EC 1.1.1.35, 1.1.1.211
   3(S),12(S)-dihydroxy-5-oxo-eicosa-(8E,10E,14Z)-trienoyl-CoA + NAD+ => 3,5-dioxo-12(S)-hydroxy-eicosa-(8E,10E,14Z)-trienoyl-CoA + H+ + NADH  (peroxisome)
   Genes: ACAA1 and EHHADH and HSD17B4
   Evidence: PMID 7649996
   MetaNetX MNXR103879

115. MAR01211, EC 2.3.1.16
   3,5-dioxo-12(S)-hydroxy-eicosa-(8E,10E,14Z)-trienoyl-CoA + CoA => 3-oxo-10(S)-hydroxy-octadeca-(6E,8E,12Z)-trienoyl-CoA + acetyl-CoA  (peroxisome)
   Genes: ACAA1 and MYO5B
   Evidence: PMID 7649996
   MetaNetX MNXR103881

116. MAR01213, EC 3.1.2.2
   3-oxo-10(S)-hydroxy-octadeca-(6E,8E,12Z)-trienoyl-CoA + H2O => 3-oxo-10(S)-hydroxy-octadeca-(6E,8E,12Z)-trienoate + CoA + H+  (peroxisome)
   Genes: ACOT7 or ACOT2 or BAAT or ACOT4 or ACOT1 or ACOT6
   Evidence: PMID 11673457
   MetaNetX MNXR103882

117. MAR01245, EC 1.1.1.184
   20-COOH-10,11-dihydro-LTB4 + NADP+ => 20-COOH-LTB4 + H+ + NADPH  (mitochondria)
   Genes: DHRS4 or CBR1 or CBR3
   Evidence: PMID 9862787, 8847485
   MetaNetX MNXR103987 Closed in the default model.

118. MAR01247
   20-COOH-LTB4 + CoA + FAD + H2O + NAD+ => 18-COOH-LTB4 + acetyl-CoA + FADH2 + H+ + NADH  (mitochondria)

119. MAR01249, EC 6.2.1.3
   20-COOH-LTB4 + ATP + CoA <=> 20-CoA-20-oxo-LTB4 + AMP + PPi  (mitochondria)
   Genes: ACSL4 or ACSBG1 or ACSL3 or ACSBG2 or SLC27A2 or ACSL1 or ACSL6 or ACSL5 or MEIKIN
   Evidence: PMID 9784915
   MetaNetX MNXR103965

120. MAR01253, EC 1.3.3.6
   20-CoA-20-oxo-LTB4 + O2 => (18E)-20-oxo-20-CoA-LTB4 + H2O2  (mitochondria)
   Genes: ACOX3 or ACOX1
   Evidence: PMID 12054595
   MetaNetX MNXR103964

121. MAR01255, EC 4.2.1.17
   (18E)-20-oxo-20-CoA-LTB4 + H2O => 20-CoA-20-oxo-18r-hydroxy-LTB4  (mitochondria)
   Genes: HADHA and EHHADH and ECHS1
   Evidence: PMID 12054595
   MetaNetX MNXR103966

122. MAR01257, EC 1.1.1.35, 1.1.1.211
   20-CoA-20-oxo-18r-hydroxy-LTB4 + NAD+ => 18,20-dioxo-20-CoA-LTB4 + H+ + NADH  (mitochondria)
   Genes: HSD17B10 and HADHA and HADH
   Evidence: PMID 12054595
   MetaNetX MNXR103967

123. MAR01259, EC 2.3.1.16, 1.1.1.211
   18,20-dioxo-20-CoA-LTB4 + CoA => 18-CoA-18-oxo-dinor-LTB4 + acetyl-CoA  (mitochondria)
   Genes: HADHA and HADHB and ACAA2
   Evidence: PMID 12054595
   MetaNetX MNXR103962

124. MAR01261, EC 3.1.2.2
   18-CoA-18-oxo-dinor-LTB4 + H2O => CoA + H+ + omega-carboxy-trinor-LTB4  (mitochondria)
   Genes: ACOT7 or ACOT2 or BAAT or ACOT4 or ACOT1 or ACOT6
   Evidence: PMID 11673457
   MetaNetX MNXR103963

125. MAR01246, EC 1.1.1.184
   20-COOH-10,11-dihydro-LTB4 + NADP+ => 20-COOH-LTB4 + H+ + NADPH  (peroxisome)
   Genes: DHRS4 or CBR1 or CBR3
   Evidence: PMID 9862787, 8847485
   MetaNetX MNXR103987 Closed in the default model.

126. MAR01251, EC 6.2.1.3
   20-COOH-LTB4 + ATP + CoA <=> 20-CoA-20-oxo-LTB4 + AMP + PPi  (peroxisome)
   Genes: ACSL4 or ACSBG1 or ACSL3 or ACSBG2 or SLC27A2 or ACSL1 or ACSL6 or ACSL5 or MEIKIN
   Evidence: PMID 9784915
   MetaNetX MNXR103965

127. MAR01254, EC 1.3.3.6
   20-CoA-20-oxo-LTB4 + O2 => (18E)-20-oxo-20-CoA-LTB4 + H2O2  (peroxisome)
   Genes: ACOX3 or ACOX1
   Evidence: PMID 12054595
   MetaNetX MNXR103964

128. MAR01256, EC 4.2.1.17
   (18E)-20-oxo-20-CoA-LTB4 + H2O => 20-CoA-20-oxo-18r-hydroxy-LTB4  (peroxisome)
   Genes: HADHA and EHHADH and ECI1 and ECI2
   Evidence: PMID 12054595
   MetaNetX MNXR103966

129. MAR01258, EC 1.1.1.35, 1.1.1.211
   20-CoA-20-oxo-18r-hydroxy-LTB4 + NAD+ => 18,20-dioxo-20-CoA-LTB4 + H+ + NADH  (peroxisome)
   Genes: ACAA1 and EHHADH and HSD17B4
   Evidence: PMID 12054595
   MetaNetX MNXR103967

130. MAR01260, EC 2.3.1.16
   18,20-dioxo-20-CoA-LTB4 + CoA => 18-CoA-18-oxo-dinor-LTB4 + acetyl-CoA  (peroxisome)
   Genes: ACAA1 and MYO5B
   Evidence: PMID 12054595
   MetaNetX MNXR103962

131. MAR01262, EC 3.1.2.2
   18-CoA-18-oxo-dinor-LTB4 + H2O => CoA + H+ + omega-carboxy-trinor-LTB4  (peroxisome)
   Genes: ACOT7 or ACOT2 or BAAT or ACOT4 or ACOT1 or ACOT6
   Evidence: PMID 11673457
   MetaNetX MNXR103963

132. MAR01250, EC 6.2.1.3
   20-COOH-LTB4 + ATP + CoA => 20-CoA-20-oxo-LTB4 + AMP + PPi  (endoplasmic reticulum)
   Genes: ACSL4 or ACSBG1 or ACSL3 or ACSBG2 or SLC27A2 or ACSL1 or ACSL6 or ACSL5 or MEIKIN
   Evidence: PMID 9784915
   MetaNetX MNXR103965 Closed in the default model.

133. MAR01263, EC 6.2.1.3
   10,11-dihydro-LTB4-CoA + AMP + PPi => 10,11-dihydro-LTB4 + ATP + CoA  (cytosol)
   Genes: ACSL4 or ACSBG1 or ACSL3 or ACSBG2 or SLC27A2 or ACSL1 or ACSL6 or ACSL5 or MEIKIN
   Evidence: PMID 9784915
   MetaNetX MNXR103910 Closed in the default model.

134. MAR01264, EC 6.2.1.3
   10,11-dihydro-LTB4-CoA + AMP + PPi => 10,11-dihydro-LTB4 + ATP + CoA  (mitochondria)
   Genes: ACSL4 or ACSBG1 or ACSL3 or ACSBG2 or SLC27A2 or ACSL1 or ACSL6 or ACSL5 or MEIKIN
   Evidence: PMID 9784915
   MetaNetX MNXR103911 Closed in the default model.

135. MAR01265, EC 6.2.1.3
   10,11-dihydro-LTB4-CoA + AMP + PPi => 10,11-dihydro-LTB4 + ATP + CoA  (endoplasmic reticulum)
   Genes: ACSL4 or ACSBG1 or ACSL3 or ACSBG2 or SLC27A2 or ACSL1 or ACSL6 or ACSL5 or MEIKIN
   Evidence: PMID 9784915
   MetaNetX MNXR103911 Closed in the default model.

136. MAR01235, EC 1.14.13.30
   10,11-dihydro-LTB4 + H+ + NADPH + O2 => 20-OH-10,11-dihydro-LTB4 + H2O + NADP+  (endoplasmic reticulum)
   Genes: CYP4F11 or CYP4F22 or CYP4F2 or CYP4F8 or CYP4F3
   Evidence: PMID 9862787, 8244977
   MetaNetX MNXR103902 Closed in the default model.

137. MAR01237, EC 1.14.13.30
   20-OH-10,11-dihydro-LTB4 + H+ + NADPH + O2 => 10,11-dihydro-20-dihydroxy-LTB4 + H2O + NADP+  (endoplasmic reticulum)
   Genes: CYP4F11 or CYP4F22 or CYP4F2 or CYP4F8 or CYP4F3
   Evidence: PMID 9862787, 8244977
   MetaNetX MNXR103904 Closed in the default model.

138. MAR01239, EC 1.14.13.30
   10,11-dihydro-20-dihydroxy-LTB4 + H+ + NADPH + O2 => 10,11-dihydro-20-trihydroxy-LTB4 + H2O + NADP+  (endoplasmic reticulum)
   Genes: CYP4F11 or CYP4F22 or CYP4F2 or CYP4F8 or CYP4F3
   Evidence: PMID 9862787, 8244977
   MetaNetX MNXR103903 Closed in the default model.

139. MAR01266, EC 6.2.1.3
   10,11-dihydro-LTB4-CoA + AMP + PPi => 10,11-dihydro-LTB4 + ATP + CoA  (peroxisome)
   Genes: ACSL4 or ACSBG1 or ACSL3 or ACSBG2 or SLC27A2 or ACSL1 or ACSL6 or ACSL5 or MEIKIN
   Evidence: PMID 9784915
   MetaNetX MNXR103911 Closed in the default model.

140. MAR01270, EC 1.3.3.6
   10,11-dihydro-LTB4-CoA + O2 => 5(S),12(R)-dihydroxy-eicosa-2,8-trans-6,14-cis-tetraenoyl-CoA + H2O2  (mitochondria)
   Genes: ACOX3 or ACOX1
   Evidence: PMID 11368003, 9862787
   MetaNetX MNXR103909

141. MAR01272, EC 4.2.1.17
   5(S),12(R)-dihydroxy-eicosa-2,8-trans-6,14-cis-tetraenoyl-CoA + H2O => 3(S),5(S),12(R)-trihydroxy-eicosa-8-trans-6,14-cis-trienoyl-CoA  (mitochondria)
   Genes: HADHA and EHHADH and ECHS1
   Evidence: PMID 11368003, 9862787
   MetaNetX MNXR103912

142. MAR01274, EC 1.1.1.35, 1.1.1.211
   3(S),5(S),12(R)-trihydroxy-eicosa-8-trans-6,14-cis-trienoyl-CoA + NAD+ => 3-oxo-5(S),12(R)-dihydroxy-eicosa-8-trans-6,14-cis-trienoyl-CoA + H+ + NADH  (mitochondria)
   Genes: HSD17B10 and HADHA and HADH
   Evidence: PMID 11368003, 9862787
   MetaNetX MNXR103913

143. MAR01276, EC 2.3.1.16, 1.1.1.211
   3-oxo-5(S),12(R)-dihydroxy-eicosa-8-trans-6,14-cis-trienoyl-CoA + CoA => 3(S),10(R)-OH-octadeca-6-trans-4,12-cis-trienoyl-CoA + acetyl-CoA  (mitochondria)
   Genes: HADHA and HADHB and ACAA2
   Evidence: PMID 9862787, 11368003
   MetaNetX MNXR103907

144. MAR01278, EC 3.1.2.2
   3(S),10(R)-OH-octadeca-6-trans-4,12-cis-trienoyl-CoA + H2O => 3(S),10(R)-OH-octadeca-6-trans-4,12-cis-trienoate + CoA + H+  (mitochondria)
   Genes: ACOT7 or ACOT2 or BAAT or ACOT4 or ACOT1 or ACOT6
   Evidence: PMID 11673457
   MetaNetX MNXR103908

145. MAR01271, EC 1.3.3.6
   10,11-dihydro-LTB4-CoA + O2 => 5(S),12(R)-dihydroxy-eicosa-2,8-trans-6,14-cis-tetraenoyl-CoA + H2O2  (peroxisome)
   Genes: ACOX3 or ACOX1
   Evidence: PMID 11368003, 9862787
   MetaNetX MNXR103909

146. MAR01273, EC 4.2.1.17
   5(S),12(R)-dihydroxy-eicosa-2,8-trans-6,14-cis-tetraenoyl-CoA + H2O => 3(S),5(S),12(R)-trihydroxy-eicosa-8-trans-6,14-cis-trienoyl-CoA  (peroxisome)
   Genes: HADHA and EHHADH and ECI1 and ECI2
   Evidence: PMID 11368003, 9862787
   MetaNetX MNXR103912

147. MAR01275, EC 1.1.1.35, 1.1.1.211
   3(S),5(S),12(R)-trihydroxy-eicosa-8-trans-6,14-cis-trienoyl-CoA + NAD+ => 3-oxo-5(S),12(R)-dihydroxy-eicosa-8-trans-6,14-cis-trienoyl-CoA + H+ + NADH  (peroxisome)
   Genes: ACAA1 and EHHADH and HSD17B4
   Evidence: PMID 11368003, 9862787
   MetaNetX MNXR103913

148. MAR01277, EC 2.3.1.16
   3-oxo-5(S),12(R)-dihydroxy-eicosa-8-trans-6,14-cis-trienoyl-CoA + CoA => 3(S),10(R)-OH-octadeca-6-trans-4,12-cis-trienoyl-CoA + acetyl-CoA  (peroxisome)
   Genes: ACAA1 and MYO5B
   Evidence: PMID 9862787, 11368003
   MetaNetX MNXR103907

149. MAR01279, EC 3.1.2.2
   3(S),10(R)-OH-octadeca-6-trans-4,12-cis-trienoyl-CoA + H2O => 3(S),10(R)-OH-octadeca-6-trans-4,12-cis-trienoate + CoA + H+  (peroxisome)
   Genes: ACOT7 or ACOT2 or BAAT or ACOT4 or ACOT1 or ACOT6
   Evidence: PMID 11673457
   MetaNetX MNXR103908

150. MAR01280, EC 1.1.1.184
   10,11-dihydro-12-epi-LTB4 + NADP+ => 10,11-dihydro-12-oxo-LTB4 + H+ + NADPH  (cytosol)
   Genes: DHRS4 or CBR1 or CBR3 Closed in the default model.

151. MAR01281, EC 1.1.1.184
   10,11-dihydro-12-epi-LTB4 + NADP+ => 10,11-dihydro-12-oxo-LTB4 + H+ + NADPH  (mitochondria)
   Genes: DHRS4 or CBR1 or CBR3 Closed in the default model.

152. MAR01285
   10,11-dihydro-12-epi-LTB4 => 10,11-dihydro-LTB4  (cytosol)
   Evidence: PMID 9862787, 8244977
   MetaNetX MNXR103899 Closed in the default model.

153. MAR01287, EC 1.14.13.34
   H+ + leukotriene E4 + NADPH + O2 => 20-hydroxy-LTE4 + H2O + NADP+  (peroxisome)
   Evidence: PMID 12054595
   KEGG R04256; MetaNetX MNXR103956, MNXR108763

154. MAR01288, EC 1.1.1.1
   20-hydroxy-LTE4 + NAD+ => 20-oxo-LTE4 + H+ + NADH  (peroxisome)
   Genes: ADHFE1 or ADH6 or ADH1A or ADH7 or ADH1B or ADH5 or ADH4 or ADH1C
   Evidence: PMID 12054595
   MetaNetX MNXR103957

155. MAR01289, EC 1.2.1.3
   20-oxo-LTE4 + H2O + NAD+ => 20-COOH-LTE4 + 2 H+ + NADH  (peroxisome)
   Genes: ALDH3A2 or ALDH2 or ALDH1B1 or ALDH9A1 or ALDH7A1
   Evidence: PMID 12054595
   MetaNetX MNXR103958

156. MAR01290, EC 6.2.1.3
   20-COOH-LTE4-CoA + AMP + PPi <=> 20-COOH-LTE4 + ATP + CoA  (peroxisome)
   Genes: ACSL4 or ACSBG1 or ACSL3 or ACSBG2 or SLC27A2 or ACSL1 or ACSL6 or ACSL5 or MEIKIN
   Evidence: PMID 9784915
   MetaNetX MNXR103979

157. MAR01291, EC 1.3.3.6
   20-COOH-LTE4-CoA + O2 => (18E)-20-oxo-20-CoA-LTE4 + H2O2  (peroxisome)
   Genes: ACOX3 or ACOX1
   Evidence: PMID 12054595
   MetaNetX MNXR103978

158. MAR01292, EC 4.2.1.17
   (18E)-20-oxo-20-CoA-LTE4 + H2O => 18(R)-hydroxy-20-oxo-20-CoA-LTE4  (peroxisome)
   Genes: HADHA and EHHADH and ECI1 and ECI2
   Evidence: PMID 12054595
   MetaNetX MNXR103980

159. MAR01293, EC 1.1.1.35, 1.1.1.211
   18(R)-hydroxy-20-oxo-20-CoA-LTE4 + NAD+ => 20-COOH-18-oxo-LTE4-CoA + H+ + NADH  (peroxisome)
   Genes: ACAA1 and EHHADH and HSD17B4
   Evidence: PMID 12054595, 12054595
   MetaNetX MNXR103974

160. MAR01294, EC 2.3.1.16
   20-COOH-18-oxo-LTE4-CoA + CoA => acetyl-CoA + omega-COOH-dinor-LTE4-CoA  (peroxisome)
   Genes: ACAA1 and MYO5B
   Evidence: PMID 12054595
   MetaNetX MNXR103977

161. MAR01295, EC 3.1.2.2
   18-COOH-LTE4 + CoA + H+ <=> H2O + omega-COOH-dinor-LTE4-CoA  (peroxisome)
   Genes: ACOT7 or ACOT2 or BAAT or ACOT4 or ACOT1 or ACOT6
   Evidence: PMID 11673457
   MetaNetX MNXR103976

162. MAR01296, EC 1.3.3.6
   O2 + omega-COOH-dinor-LTE4-CoA => 18-COOH-(16E)-dinor-LTE5-CoA + H2O2  (peroxisome)
   Genes: ACAA1 or ACOX3 or ACOX1 or ACOX2
   Evidence: PMID 12054595
   MetaNetX MNXR103981

163. MAR01297, EC 1.3.1.34
   18-COOH-(15E)-dinor-LTE4-CoA + NADP+ <=> 18-COOH-(16E)-dinor-LTE5-CoA + H+ + NADPH  (peroxisome)
   Genes: DECR1 or DECR2
   Evidence: PMID 12054595
   MetaNetX MNXR103982

164. MAR01298, EC 5.3.3.8
   16e-18-oxo-18-CoA-dinor-LTE4 <=> 18-COOH-(15E)-dinor-LTE4-CoA  (peroxisome)
   Genes: HADHA and EHHADH and ECI1 and ECI2
   Evidence: PMID 12054595

165. MAR01299, EC 4.2.1.17
   16e-18-oxo-18-CoA-dinor-LTE4 + H2O => 16(S)-hydroxy-18-oxo-18-CoA-LTE4  (peroxisome)
   Genes: HADHA and EHHADH and ECI1 and ECI2
   Evidence: PMID 12054595
   MetaNetX MNXR103983

166. MAR01300, EC 1.1.1.35, 1.1.1.211
   16(S)-hydroxy-18-oxo-18-CoA-LTE4 + NAD+ => 16,18-oxo-18-CoA-dinor-LTE4 + H+ + NADH  (peroxisome)
   Genes: ACAA1 and EHHADH and HSD17B4
   Evidence: PMID 12054595, 12054595
   MetaNetX MNXR103975

167. MAR01301, EC 2.3.1.16
   16e-18-oxo-18-CoA-dinor-LTE4 + CoA + H2O => acetyl-CoA + 5 H+ + omega-COOH-tetranor-LTE3-CoA  (peroxisome)
   Genes: ACAA1 and MYO5B

168. MAR01303, EC 1.3.3.6
   3 H+ + O2 + omega-COOH-tetranor-LTE3-CoA => (13E)-tetranor-16-oxo-16-CoA-LTE4 + H2O2  (peroxisome)
   Genes: ACOX3 or ACOX1

169. MAR01304, EC 3.1.2.2
   (13E)-tetranor-16-oxo-16-CoA-LTE4 + H2O => (13E)-tetranor-16-carboxy-LTE4 + CoA + H+  (peroxisome)
   Genes: ACOT7 or ACOT2 or BAAT or ACOT4 or ACOT1 or ACOT6
   Evidence: PMID 11673457
   MetaNetX MNXR103984